One subsystem of 1120926.3 (emmamglass/ProbioticsAndWomensHealth), a genome-scale metabolic model of Acinetobacter gerneri DSM 14967 = CIP 107464 = MTCC 9824: 16 reactions and 21 genes.
The model file names no subsystems; reactions are grouped by the subsystem or pathway that their identifiers have in BiGG, VMH, KEGG or MetaCyc, so a group may be only a fragment of its pathway.
Gene identifiers with a prefix, such as hhf:E2K99_18505, appear to be sequence matches in KEGG and can belong to other species.

- N-Formylkynurenine + H2O ⇌ L-Kynurenine + Formate + H+ in the cytosol. Arylformamidase (EC 3.5.1.9), encoded by hhf:E2K99_18505.
- 5-Hydroxy-N-formylkynurenine + H2O ⇌ 5-Hydroxykynurenine + Formate + H+ in the cytosol. Aryl-formylamine amidohydrolase (EC 3.5.1.9), encoded by hhf:E2K99_18505.
- Formylanthranilate + H2O ⇌ Formate + H+ + Anthranilate in the cytosol. N-Formylanthranilate amidohydrolase (EC 3.5.1.9), encoded by hhf:E2K99_18505.
- Indolepyruvate + H+ ⇌ Indoleacetaldehyde + CO2 in the cytosol. Indolepyruvate Decarboxylase (EC 4.1.1.43, 4.1.1.74), encoded by bob:GN304_01255.
- H2O + NAD + Indoleacetaldehyde ⇌ Indoleacetate + NADH + 2 H+ in the cytosol. Indole-3-acetaldehyde:NAD+ oxidoreductase (EC 1.2.1.3), encoded by bxe:Bxe_A0172 or alc:OTEC02_08735 or rop:ROP_pROB01-04030.
- 3-Indoleacetonitrile + 2 H2O ⇌ NH3 + Indoleacetate in the cytosol. 3-Indoleacetonitrile aminohydrolase (EC 3.5.5.1), encoded by dar:Daro_3329.
- 2 3-Hydroxyanthranilate + 4 O2 → 2 O2- + Cinnavalininate + 2 H2O2 + 2 H+ in the cytosol. Hydorogen-peroxide:hydrogen-peroxide oxidoreductase (EC 1.11.1.21, 1.11.1.6), encoded by arj:DOM24_13910 or atn:FM020_13920.
- Indole-3-acetamide + H2O → NH3 + Indoleacetate in the cytosol. Indole Acetamide Hydrolase (EC 3.5.1.4), encoded by lagg:B0E33_10030 or vei:Veis_0353 or yin:CH53_3717 or aei:AOY20_04560 or ahl:AHTJS_07190 or adv:DJ533_11645 or aber:BSR55_11775.
- Tryptamine + H2O + O2 → NH3 + H2O2 + Indoleacetaldehyde in the cytosol. Tryptamine:Oxygen Oxidoreductase(Deaminating) (EC 1.4.3.22, 1.4.3.4, 1.4.3.6), encoded by pll:I858_001785 or paek:D3873_12145.
- Serotonin + H2O + O2 → NH3 + H2O2 + 5-Hydroxyindoleacetaldehyde in the cytosol. Serotonin Oxidase (EC 1.4.3.4), encoded by pll:I858_001785 or paek:D3873_12145.
- 5-Hydroxyindoleacetaldehyde + H2O + NAD ⇌ 5-Hydroxyindoleacetate + NADH + 2 H+ in the cytosol. 5-Hydroxyindoleacetaldehyde:NAD+ oxidoreductase (EC 1.2.1.3), encoded by bxe:Bxe_A0172 or alc:OTEC02_08735 or rop:ROP_pROB01-04030.
- 3-Hydroxykynurenamine + O2 → Quinoline-4,8-diol + NH3 + H2O2 in the cytosol. 3-Hydroxykynurenamine:Oxygen Oxidoreductase(Deaminating)(Flavin-Containing) (EC 1.4.3.4), encoded by pll:I858_001785 or paek:D3873_12145.
- 5-Hydroxykynurenamine + O2 → Quinoline-4,6-diol + NH3 + H2O2 in the cytosol. 5-Hydroxykynurenamine:Oxygen Oxidoreductase(Deaminating)(Flavin-Containing) (EC 1.4.3.4), encoded by pll:I858_001785 or paek:D3873_12145.
- o-Aminomuconate + H2O → NH3 + 4-Oxalocrotonate in the cytosol. 2-Aminomuconate Aminohydrolase (EC 3.5.99.5), encoded by sufl:FIL70_14010 or dko:I596_660.
- NAD + CoA + 2-Oxoadipate ⇌ NADH + CO2 + Glutaryl-CoA in the cytosol. 2-Oxoadipate Dehydrogenase Complex (EC 1.2.4.2, 1.8.1.4, 2.3.1.61), encoded by awu:BEN71_13640.
- 2-Amino-3-carboxymuconate semialdehyde + H+ → 2-Aminomuconate semialdehyde + CO2 in the cytosol. 2-Amino-3-carboxymuconate semialdehyde carboxy-lyase (EC 4.1.1.45), encoded by boh:AKI39_12270.

Genes: hhf:E2K99_18505, bob:GN304_01255, arj:DOM24_13910, atn:FM020_13920, bxe:Bxe_A0172, alc:OTEC02_08735, rop:ROP_pROB01-04030, lagg:B0E33_10030, vei:Veis_0353, yin:CH53_3717, aei:AOY20_04560, ahl:AHTJS_07190, adv:DJ533_11645, aber:BSR55_11775, pll:I858_001785, paek:D3873_12145, dar:Daro_3329, sufl:FIL70_14010, dko:I596_660, awu:BEN71_13640, boh:AKI39_12270

Subsystem: Tryptophan metabolism